One subsystem of BiGGr 562_60615, a genome-scale metabolic model of Escherichia coli (genome 562.60615): 301 reactions and 272 genes (part 1 of 2).
The model file names no subsystems; reactions are grouped by the subsystem or pathway that their identifiers have in BiGG, VMH, KEGG or MetaCyc, so a group may be only a fragment of its pathway.

1. sucrose transport via PEP:Pyr  (periplasm)
   phosphonatoenolpyruvate [cytosol] + sucrose [periplasm] => pyruvate [cytosol] + sucrose 6(F)-phosphate(2-) [cytosol]
   Genes: EPLELBPG_04180 and EPLELBPG_04182 and EPLELBPG_04181 and EPLELBPG_04169

2. pyruvate reversible transport via proton symport (periplasm)
   hydron [periplasm] + pyruvate [periplasm] <=> hydron [cytosol] + pyruvate [cytosol]

3. 2-oxoglutarate reversible transport via symport (periplasm)
   2-oxoglutarate(2-) [periplasm] + hydron [periplasm] <=> 2-oxoglutarate(2-) [cytosol] + hydron [cytosol]
   Genes: EPLELBPG_04011

4. L-tryptophan reversible transport via proton symport (periplasm)
   hydron [periplasm] + L-tryptophan zwitterion [periplasm] <=> hydron [cytosol] + L-tryptophan zwitterion [cytosol]
   Genes: EPLELBPG_03293 or EPLELBPG_02747 or EPLELBPG_01844

5. L-tyrosine reversible transport via proton symport (periplasm)
   hydron [periplasm] + L-tyrosine [periplasm] <=> hydron [cytosol] + L-tyrosine [cytosol]
   Genes: EPLELBPG_04727 or EPLELBPG_01844

6. L-arabinose transport via proton symport (periplasm)
   aldehydo-L-arabinose [periplasm] + hydron [periplasm] <=> aldehydo-L-arabinose [cytosol] + hydron [cytosol]
   Genes: EPLELBPG_03700

7. L-arabinose transport via proton antiport (periplasm)
   aldehydo-L-arabinose [cytosol] + hydron [periplasm] => aldehydo-L-arabinose [periplasm] + hydron [cytosol]
   Genes: EPLELBPG_00392

8. L-arabinose transport via ABC system (periplasm), EC 3.6.3.17
   aldehydo-L-arabinose [periplasm] + ATP(4-) [cytosol] + H2O [cytosol] => ADP(3-) [cytosol] + aldehydo-L-arabinose [cytosol] + hydron [cytosol] + phosphate [cytosol]
   Genes: EPLELBPG_04735 and EPLELBPG_04733 and EPLELBPG_04734

9. adenine transport via proton symport (reversible) (periplasm)
   adenine [periplasm] + hydron [periplasm] <=> adenine [cytosol] + hydron [cytosol]
   Genes: EPLELBPG_02802 or EPLELBPG_02742 or EPLELBPG_02791

10. allantoin transport in via proton symport (periplasm)
   1-(5-hydroxy-2-oxo-2,3-dihydroimidazol-4-yl)urea [periplasm] + hydron [periplasm] <=> 1-(5-hydroxy-2-oxo-2,3-dihydroimidazol-4-yl)urea [cytosol] + hydron [cytosol]
   Genes: EPLELBPG_01410

11. L-asparagine reversible transport via proton symport (periplasm)
   L-asparagine [periplasm] + hydron [periplasm] <=> L-asparagine [cytosol] + hydron [cytosol]
   Genes: EPLELBPG_00475

12. L-fucose transport via proton symport (periplasm)
   alpha-L-fucose [periplasm] + hydron [periplasm] <=> alpha-L-fucose [cytosol] + hydron [cytosol]
   Genes: EPLELBPG_03741

13. D-galactarte transport via proton symport, reversible (periplasm)
   galactarate(2-) [periplasm] + hydron [periplasm] <=> galactarate(2-) [cytosol] + hydron [cytosol]
   Genes: EPLELBPG_03753 or EPLELBPG_03330

14. acetate reversible transport via proton symport (periplasm)
   acetate [periplasm] + hydron [periplasm] <=> acetate [cytosol] + hydron [cytosol]
   Genes: EPLELBPG_01944

15. 2-dehydro-3-deoxy-D-gluconate transport via proton symport, reversible (periplasm)
   2-dehydro-3-deoxy-D-gluconate [periplasm] + hydron [periplasm] <=> 2-dehydro-3-deoxy-D-gluconate [cytosol] + hydron [cytosol]
   Genes: EPLELBPG_02533

16. L-carnitine outward transport (H+ antiport)
   (R)-carnitine [periplasm] + hydron [periplasm] <=> (R)-carnitine [cytosol] + hydron [cytosol]
   Genes: EPLELBPG_02321

17. D-carnitine outward transport (H+ antiport)
   (S)-carnitine [periplasm] + hydron [periplasm] <=> (S)-carnitine [cytosol] + hydron [cytosol]
   Genes: EPLELBPG_02321

18. L-carnitine/D-carnitine antiporter (periplasm)
   (S)-carnitine [cytosol] + (R)-carnitine [periplasm] => (S)-carnitine [periplasm] + (R)-carnitine [cytosol]
   Genes: EPLELBPG_01911

19. D-carnitine transport via ABC system (periplasm)
   ATP(4-) [cytosol] + (S)-carnitine [periplasm] + H2O [cytosol] => ADP(3-) [cytosol] + (S)-carnitine [cytosol] + hydron [cytosol] + phosphate [cytosol]
   Genes: EPLELBPG_03891 and EPLELBPG_03893 and EPLELBPG_03892

20. cronobetaine outward transport (H+ antiport)
   (E)-4-(trimethylammonio)but-2-enoate [periplasm] + hydron [periplasm] <=> (E)-4-(trimethylammonio)but-2-enoate [cytosol] + hydron [cytosol]
   Genes: EPLELBPG_02321

21. phenylacetaldehyde reversible transport via proton symport (periplasm)
   hydron [periplasm] + phenylacetaldehyde [periplasm] <=> hydron [cytosol] + phenylacetaldehyde [cytosol]

22. L-lactate reversible transport via proton symport (periplasm)
   hydron [periplasm] + (S)-lactate [periplasm] <=> hydron [cytosol] + (S)-lactate [cytosol]
   Genes: EPLELBPG_02851 or EPLELBPG_03490

23. Indole transport via proton symport, irreversible (periplasm)
   hydron [cytosol] + 3H-indole [cytosol] => hydron [periplasm] + 3H-indole [periplasm]
   Genes: EPLELBPG_03192 and EPLELBPG_03196 and EPLELBPG_03418

24. succinate transport via proton symport (2 H) (periplasm)
   2 hydron [periplasm] + succinate(2-) [periplasm] => 2 hydron [cytosol] + succinate(2-) [cytosol]
   Genes: EPLELBPG_02936 or EPLELBPG_01944

25. L-proline reversible transport via proton symport (periplasm)
   hydron [periplasm] + L-proline [periplasm] <=> hydron [cytosol] + L-proline [cytosol]
   Genes: EPLELBPG_02321 or EPLELBPG_01514

26. D-fructuronate transport via proton symport, reversible (periplasm)
   D-fructofuranuronate [periplasm] + hydron [periplasm] <=> D-fructofuranuronate [cytosol] + hydron [cytosol]
   Genes: EPLELBPG_02044

27. D-glycerate transport via proton symport, reversible (periplasm)
   D-glycerate [periplasm] + hydron [periplasm] <=> D-glycerate [cytosol] + hydron [cytosol]
   Genes: EPLELBPG_03330 or EPLELBPG_03753

28. L-glutamate transport via proton symport, reversible (periplasm)
   L-glutamate(1-) [periplasm] + hydron [periplasm] <=> L-glutamate(1-) [cytosol] + hydron [cytosol]
   Genes: EPLELBPG_02350

29. 4-aminobutyrate/glutamate antiport (periplasm)
   gamma-aminobutyric acid [cytosol] + L-glutamate(1-) [periplasm] <=> gamma-aminobutyric acid [periplasm] + L-glutamate(1-) [cytosol]
   Genes: EPLELBPG_00431

30. 4-aminobutyrate transport in via proton symport (periplasm)
   gamma-aminobutyric acid [periplasm] + hydron [periplasm] => gamma-aminobutyric acid [cytosol] + hydron [cytosol]
   Genes: EPLELBPG_03907

31. 3-hydroxycinnamic acid transport via proton symport, reversible (periplasm)
   trans-3-coumarate [periplasm] + hydron [periplasm] <=> trans-3-coumarate [cytosol] + hydron [cytosol]
   Genes: EPLELBPG_01555

32. L-histidine reversible transport via proton symport (periplasm)
   hydron [periplasm] + L-histidine zwitterion [periplasm] <=> hydron [cytosol] + L-histidine zwitterion [cytosol]
   Genes: EPLELBPG_01844

33. D-galacturonate transport via proton symport, reversible (periplasm)
   aldehydo-D-galacturonate [periplasm] + hydron [periplasm] <=> aldehydo-D-galacturonate [cytosol] + hydron [cytosol]
   Genes: EPLELBPG_03363

34. D-gluconate transport via proton symport, reversible (periplasm)
   D-gluconate [periplasm] + hydron [periplasm] <=> D-gluconate [cytosol] + hydron [cytosol]
   Genes: EPLELBPG_02044 or EPLELBPG_03031 or EPLELBPG_03053

35. D-glucarate transport via proton symport, reversible (periplasm)
   D-glucarate(2-) [periplasm] + hydron [periplasm] <=> D-glucarate(2-) [cytosol] + hydron [cytosol]
   Genes: EPLELBPG_03330 or EPLELBPG_03753

36. 3-phenylpropionate transport via proton symport, reversible (periplasm)
   hydron [periplasm] + 3-phenylpropionate [periplasm] <=> hydron [cytosol] + 3-phenylpropionate [cytosol]
   Genes: EPLELBPG_04063

37. D-glucuronate transport via proton symport, reversible (periplasm)
   D-glucopyranuronate [periplasm] + hydron [periplasm] <=> D-glucopyranuronate [cytosol] + hydron [cytosol]
   Genes: EPLELBPG_02533 or EPLELBPG_03363

38. glycolate transport via proton symport, reversible (periplasm)
   glycolate [periplasm] + hydron [periplasm] <=> glycolate [cytosol] + hydron [cytosol]
   Genes: EPLELBPG_02851 or EPLELBPG_03490

39. 3-(3-hydroxyphenyl)propionate transport via proton symport, reversible (periplasm)
   3-(3-hydroxyphenyl)propanoate [periplasm] + hydron [periplasm] <=> 3-(3-hydroxyphenyl)propanoate [cytosol] + hydron [cytosol]
   Genes: EPLELBPG_01555

40. D-lactate transport via proton symport (periplasm)
   hydron [periplasm] + (R)-lactate [periplasm] <=> hydron [cytosol] + (R)-lactate [cytosol]
   Genes: EPLELBPG_02851 or EPLELBPG_03490

41. L-phenylalanine reversible transport via proton symport (periplasm)
   hydron [periplasm] + L-phenylalanine zwitterion [periplasm] <=> hydron [cytosol] + L-phenylalanine zwitterion [cytosol]
   Genes: EPLELBPG_01298 or EPLELBPG_01844

42. 5-Methylthio-D-ribose transport via proton symport (periplasm)
   S-methyl-5-thio-D-ribofuranose [cytosol] + hydron [cytosol] => S-methyl-5-thio-D-ribofuranose [periplasm] + hydron [periplasm]

43. thymidine transport in via proton symport (periplasm)
   hydron [periplasm] + thymidine [periplasm] => hydron [cytosol] + thymidine [cytosol]
   Genes: EPLELBPG_03562 or EPLELBPG_04201

44. 3-hydroxypropionate transport via proton symport (periplasm)
   3-hydroxypropionate [cytosol] + hydron [cytosol] => 3-hydroxypropionate [periplasm] + hydron [periplasm]

45. D-xylose transport in via proton symport (periplasm)
   hydron [periplasm] + D-xylopyranose [periplasm] => hydron [cytosol] + D-xylopyranose [cytosol]
   Genes: EPLELBPG_02403

46. p-aminobenzoyl glutamate:H+ symporter
   N-(4-aminobenzoyl)-L-glutamate [periplasm] + hydron [periplasm] <=> N-(4-aminobenzoyl)-L-glutamate [cytosol] + hydron [cytosol]
   Genes: EPLELBPG_00557

47. Xanthosine transport via proton symport (periplasm)
   hydron [periplasm] + xanthosine [periplasm] <=> hydron [cytosol] + xanthosine [cytosol]
   Genes: GAP

48. acetoacetate transport via proton symport  (periplasm)
   acetoacetate [periplasm] + hydron [periplasm] <=> acetoacetate [cytosol] + hydron [cytosol]
   Genes: GAP

49. Butyrate transport via proton symport, reversible (periplasm)
   butyrate [periplasm] + hydron [periplasm] <=> butyrate [cytosol] + hydron [cytosol]
   Genes: GAP

50. L-idonate transport via proton symport, reversible (periplasm), EC 3.6.3
   hydron [periplasm] + L-idonate [periplasm] <=> hydron [cytosol] + L-idonate [cytosol]
   Genes: GAP

51. hexanoate transport via proton symport, reversible (periplasm)
   hydron [periplasm] + hexanoate [periplasm] <=> hydron [cytosol] + hexanoate [cytosol]
   Genes: GAP

52. 5-Dehydro-D-gluconate transport via proton symport, reversible (periplasm)
   5-dehydro-D-gluconate [periplasm] + hydron [periplasm] <=> 5-dehydro-D-gluconate [cytosol] + hydron [cytosol]
   Genes: GAP

53. L-xylulose transport in via proton symport (periplasm)
   hydron [periplasm] + L-xylulose [periplasm] => hydron [cytosol] + L-xylulose [cytosol]
   Genes: EPLELBPG_02885 and EPLELBPG_02884 and EPLELBPG_02883

54. N-acetylneuraminate proton symport (periplasm)
   N-acetyl-beta-neuraminate [periplasm] + hydron [periplasm] => N-acetyl-beta-neuraminate [cytosol] + hydron [cytosol]
   Genes: EPLELBPG_03236

55. adenosine transport in via proton symport (periplasm)
   adenosine [periplasm] + hydron [periplasm] => adenosine [cytosol] + hydron [cytosol]
   Genes: EPLELBPG_03562 or EPLELBPG_04201

56. L-aspartate transport in via proton symport (periplasm)
   L-aspartate(1-) [periplasm] + hydron [periplasm] => L-aspartate(1-) [cytosol] + hydron [cytosol]
   Genes: EPLELBPG_02350

57. succinate:aspartate antiporter (periplasm)
   L-aspartate(1-) [periplasm] + succinate(2-) [cytosol] <=> L-aspartate(1-) [cytosol] + succinate(2-) [periplasm]
   Genes: EPLELBPG_02292 or EPLELBPG_02308 or EPLELBPG_01246

58. L-aspartate uptake via facillitated diffusion
   L-aspartate(1-) [periplasm] <=> L-aspartate(1-) [cytosol]
   Genes: EPLELBPG_00690

59. succinate:fumarate antiporter (periplasm)
   fumarate(2-) [periplasm] + succinate(2-) [cytosol] <=> fumarate(2-) [cytosol] + succinate(2-) [periplasm]
   Genes: EPLELBPG_02308 or EPLELBPG_01246 or EPLELBPG_02292

60. fumarate transport via diffusion in (periplasm)
   fumarate(2-) [periplasm] <=> fumarate(2-) [cytosol]
   Genes: EPLELBPG_00690

61. Tartrate/succinate antiporter (periplasm)
   succinate(2-) [cytosol] + L-tartrate(2-) [periplasm] <=> succinate(2-) [periplasm] + L-tartrate(2-) [cytosol]
   Genes: EPLELBPG_03392

62. Succintate transport via proton symport (3 H) (periplasm)
   3 hydron [periplasm] + succinate(2-) [periplasm] => 3 hydron [cytosol] + succinate(2-) [cytosol]
   Genes: EPLELBPG_02308 or EPLELBPG_02292

63. Citrate transport via succinate antiport (periplasm)
   citrate(3-) [periplasm] + succinate(2-) [cytosol] => citrate(3-) [cytosol] + succinate(2-) [periplasm]
   Genes: EPLELBPG_01255

64. citrate transport out via proton antiport (periplasm)
   citrate(3-) [cytosol] + hydron [periplasm] => citrate(3-) [periplasm] + hydron [cytosol]

65. succinate:malate antiporter (periplasm)
   (S)-malate(2-) [periplasm] + succinate(2-) [cytosol] <=> (S)-malate(2-) [cytosol] + succinate(2-) [periplasm]
   Genes: EPLELBPG_02292 or EPLELBPG_02308 or EPLELBPG_01246

66. L-malate transport out via proton antiport (periplasm)
   hydron [periplasm] + (S)-malate(2-) [cytosol] => hydron [cytosol] + (S)-malate(2-) [periplasm]

67. Malate transport via proton symport (2 H) (periplasm)
   2 hydron [periplasm] + (S)-malate(2-) [periplasm] => 2 hydron [cytosol] + (S)-malate(2-) [cytosol]
   Genes: EPLELBPG_02936

68. Malate transport via proton symport (3 H) (periplasm)
   3 hydron [periplasm] + (S)-malate(2-) [periplasm] => 3 hydron [cytosol] + (S)-malate(2-) [cytosol]
   Genes: EPLELBPG_02308 or EPLELBPG_02292

69. succinate:D-tartrate antiporter (periplasm)
   succinate(2-) [cytosol] + D-tartrate(2-) [periplasm] <=> succinate(2-) [periplasm] + D-tartrate(2-) [cytosol]
   Genes: EPLELBPG_02308

70. succinate transport via diffusion in (periplasm)
   succinate(2-) [periplasm] <=> succinate(2-) [cytosol]
   Genes: EPLELBPG_00690

71. Aspartate transport via proton symport (2 H) (periplasm)
   L-aspartate(1-) [periplasm] + 2 hydron [periplasm] => L-aspartate(1-) [cytosol] + 2 hydron [cytosol]
   Genes: EPLELBPG_02936

72. L-asparate transport via proton symport (3 H) (periplasm)
   L-aspartate(1-) [periplasm] + 3 hydron [periplasm] => L-aspartate(1-) [cytosol] + 3 hydron [cytosol]
   Genes: EPLELBPG_02292 or EPLELBPG_02308

73. deoxyguanosine transport in via proton symport (periplasm)
   2'-deoxyguanosine [periplasm] + hydron [periplasm] => 2'-deoxyguanosine [cytosol] + hydron [cytosol]
   Genes: EPLELBPG_03562

74. deoxyinosine transport in via proton symport (periplasm)
   2'-deoxyinosine [periplasm] + hydron [periplasm] => 2'-deoxyinosine [cytosol] + hydron [cytosol]
   Genes: EPLELBPG_03562

75. deoxyuridine transport in via proton symport (periplasm)
   2'-deoxyuridine [periplasm] + hydron [periplasm] => 2'-deoxyuridine [cytosol] + hydron [cytosol]
   Genes: EPLELBPG_04201 or EPLELBPG_03562

76. D-galactose transport in via proton symport (periplasm)
   alpha-D-galactose [periplasm] + hydron [periplasm] => alpha-D-galactose [cytosol] + hydron [cytosol]
   Genes: EPLELBPG_03584

77. Fumarate transport via proton symport (2 H) (periplasm)
   fumarate(2-) [periplasm] + 2 hydron [periplasm] => fumarate(2-) [cytosol] + 2 hydron [cytosol]
   Genes: EPLELBPG_02936

78. Fumarate transport via proton symport (3 H) (periplasm)
   fumarate(2-) [periplasm] + 3 hydron [periplasm] => fumarate(2-) [cytosol] + 3 hydron [cytosol]
   Genes: EPLELBPG_02292 or EPLELBPG_02308 or EPLELBPG_01246

79. cytosine transport in via proton symport (periplasm)
   cytosine [periplasm] + hydron [periplasm] => cytosine [cytosol] + hydron [cytosol]
   Genes: EPLELBPG_01572

80. Cyanate transport via proton symport (periplasm)
   cyanate [periplasm] + hydron [periplasm] => cyanate [cytosol] + hydron [cytosol]
   Genes: EPLELBPG_01567

81. cytidine transport in via proton symport (periplasm)
   cytidine [periplasm] + hydron [periplasm] => cytidine [cytosol] + hydron [cytosol]
   Genes: EPLELBPG_04201 or EPLELBPG_03562

82. deoxyadenosine transport in via proton symport (periplasm)
   2'-deoxyadenosine [periplasm] + hydron [periplasm] => 2'-deoxyadenosine [cytosol] + hydron [cytosol]
   Genes: EPLELBPG_04201 or EPLELBPG_03562

83. deoxycytidine transport in via proton symport (periplasm)
   2'-deoxycytidine [periplasm] + hydron [periplasm] => 2'-deoxycytidine [cytosol] + hydron [cytosol]
   Genes: EPLELBPG_04201 or EPLELBPG_03562

84. Lysine/Cadaverine antiporter (periplasm)
   cadaverine(2+) [cytosol] + hydron [periplasm] + L-lysinium(1+) [periplasm] => cadaverine(2+) [periplasm] + hydron [cytosol] + L-lysinium(1+) [cytosol]
   Genes: EPLELBPG_02298

85. L-lysine transport out via proton antiport (cytoplasm to periplasm)
   hydron [periplasm] + L-lysinium(1+) [cytosol] => hydron [cytosol] + L-lysinium(1+) [periplasm]
   Genes: EPLELBPG_03608 or EPLELBPG_00995

86. L-lysine transport via ABC system (periplasm), EC 3.6.3.21
   ATP(4-) [cytosol] + H2O [cytosol] + L-lysinium(1+) [periplasm] => ADP(3-) [cytosol] + hydron [cytosol] + L-lysinium(1+) [cytosol] + phosphate [cytosol]
   Genes: EPLELBPG_04273 and EPLELBPG_04275 and EPLELBPG_04271 and EPLELBPG_04274

87. L-lysine transport in via proton symport (periplasm)
   hydron [periplasm] + L-lysinium(1+) [periplasm] => hydron [cytosol] + L-lysinium(1+) [cytosol]
   Genes: EPLELBPG_04412

88. enterochelin transport (secretion)
   enterobactin [cytosol] + hydron [periplasm] => enterobactin [periplasm] + hydron [cytosol]
   Genes: EPLELBPG_01277

89. putrescine transport in via proton symport
   hydron [periplasm] + 1,4-butanediammonium [periplasm] => hydron [cytosol] + 1,4-butanediammonium [cytosol]
   Genes: EPLELBPG_01181 or EPLELBPG_00597 or EPLELBPG_04547

90. putrescine/ornithine antiporter (periplasm)
   L-ornithinium(1+) [cytosol] + 1,4-butanediammonium [periplasm] <=> L-ornithinium(1+) [periplasm] + 1,4-butanediammonium [cytosol]
   Genes: EPLELBPG_01181

91. ornithine transport via ABC system (periplasm), EC 3.6.3.21
   ATP(4-) [cytosol] + H2O [cytosol] + L-ornithinium(1+) [periplasm] => ADP(3-) [cytosol] + hydron [cytosol] + L-ornithinium(1+) [cytosol] + phosphate [cytosol]
   Genes: EPLELBPG_04274 and EPLELBPG_04273 and EPLELBPG_04275 and EPLELBPG_04271

92. arginine/ornithine antiporter (periplasm)
   L-argininium(1+) [periplasm] + L-ornithinium(1+) [cytosol] <=> L-argininium(1+) [cytosol] + L-ornithinium(1+) [periplasm]
   Genes: EPLELBPG_00291

93. Arginine/agmatine antiport (periplasm)
   agmatinium(2+) [cytosol] + L-argininium(1+) [periplasm] <=> agmatinium(2+) [periplasm] + L-argininium(1+) [cytosol]
   Genes: EPLELBPG_02316

94. L-arginine transport out via proton antiport (cytoplasm to periplasm)
   L-argininium(1+) [cytosol] + hydron [periplasm] => L-argininium(1+) [periplasm] + hydron [cytosol]
   Genes: EPLELBPG_03608

95. L-arginine transport via ABC system (periplasm), EC 3.6.3.21
   L-argininium(1+) [periplasm] + ATP(4-) [cytosol] + H2O [cytosol] => ADP(3-) [cytosol] + L-argininium(1+) [cytosol] + hydron [cytosol] + phosphate [cytosol]
   Genes: (EPLELBPG_04273 and EPLELBPG_04275 and EPLELBPG_04271 and EPLELBPG_04274) or (EPLELBPG_01005 and EPLELBPG_01009 and EPLELBPG_01006 and EPLELBPG_01007 and EPLELBPG_01008)

96. Lipoate transport via proton symport (periplasm)
   hydron [periplasm] + (R)-lipoic acid [periplasm] => hydron [cytosol] + (R)-lipoic acid [cytosol]

97. shikimate transport in via proton symport (periplasm)
   hydron [periplasm] + shikimate [periplasm] => hydron [cytosol] + shikimate [cytosol]
   Genes: EPLELBPG_04593

98. melibiose transport in via symport (periplasm)
   hydron [periplasm] + melibiose [periplasm] => hydron [cytosol] + melibiose [cytosol]
   Genes: EPLELBPG_02311 or EPLELBPG_01565

99. melibiose transport in via antiport (periplasm)
   hydron [periplasm] + melibiose [cytosol] => hydron [cytosol] + melibiose [periplasm]
   Genes: EPLELBPG_00392

100. L-rhamnose transport via proton symport (periplasm)
   hydron [periplasm] + L-rhamnopyranose [periplasm] => hydron [cytosol] + L-rhamnopyranose [cytosol]
   Genes: EPLELBPG_02535

101. inosine transport in via proton symport (periplasm)
   hydron [periplasm] + inosine [periplasm] => hydron [cytosol] + inosine [cytosol]
   Genes: EPLELBPG_03562 or EPLELBPG_04201

102. inosine transport out via proton antiport (perisplasm)
   hydron [periplasm] + inosine [cytosol] => hydron [cytosol] + inosine [periplasm]
   Genes: EPLELBPG_02793

103. L-Lyxose transport via proton symport (periplasm)
   hydron [periplasm] + L-lyxopyranose [periplasm] => hydron [cytosol] + L-lyxopyranose [cytosol]
   Genes: EPLELBPG_02535

104. Lactose transport via proton aniport (periplasm)
   hydron [periplasm] + lactose [cytosol] => hydron [cytosol] + lactose [periplasm]
   Genes: EPLELBPG_00392 or EPLELBPG_04398 or EPLELBPG_01882

105. Lactose transport via proton symport (periplasm)
   hydron [periplasm] + lactose [periplasm] => hydron [cytosol] + lactose [cytosol]
   Genes: EPLELBPG_01565

106. D-glucose transport in via proton symport (periplasm)
   D-glucopyranose [periplasm] + hydron [periplasm] => D-glucopyranose [cytosol] + hydron [cytosol]
   Genes: EPLELBPG_03584

107. xanthine transport in via proton symport (periplasm)
   hydron [periplasm] + 7H-xanthine [periplasm] => hydron [cytosol] + 7H-xanthine [cytosol]
   Genes: EPLELBPG_03648 or EPLELBPG_02802 or EPLELBPG_03643

108. xanthine reversible transport (periplasm)
   7H-xanthine [periplasm] <=> 7H-xanthine [cytosol]

109. guanine transport in via proton symport (periplasm)
   guanine [periplasm] + hydron [periplasm] => guanine [cytosol] + hydron [cytosol]
   Genes: EPLELBPG_02802

110. Guanine transport via diffusion (periplasm)
   guanine [periplasm] <=> guanine [cytosol]
   Genes: EPLELBPG_03646 or EPLELBPG_02363

111. formate transport via proton symport (uptake only, periplasm)
   formate [periplasm] + hydron [periplasm] => formate [cytosol] + hydron [cytosol]
   Genes: EPLELBPG_00964 or EPLELBPG_04108

112. formate transport via diffusion (cytoplasm to periplasm)
   formate [cytosol] => formate [periplasm]
   Genes: EPLELBPG_00964 or EPLELBPG_04108

113. manganese (Mn+2) transport in via proton symport (periplasm)
   hydron [periplasm] + manganese(2+) [periplasm] => hydron [cytosol] + manganese(2+) [cytosol]
   Genes: EPLELBPG_04202

114. L-homoserineserine efflux via proton symport
   hydron [periplasm] + L-homoserine [cytosol] => hydron [cytosol] + L-homoserine [periplasm]
   Genes: EPLELBPG_01056 or EPLELBPG_02625

115. uracil transport in via proton symport (periplasm)
   hydron [periplasm] + uracil [periplasm] => hydron [cytosol] + uracil [cytosol]
   Genes: EPLELBPG_04103 or EPLELBPG_00863

116. uracil export via facillitated diffusion (periplasm)
   uracil [cytosol] => uracil [periplasm]

117. guanosine transport in via proton symport (periplasm)
   guanosine [periplasm] + hydron [periplasm] => guanosine [cytosol] + hydron [cytosol]
   Genes: EPLELBPG_03562

118. guanosine transport out via proton antiport (periplasm)
   guanosine [cytosol] + hydron [periplasm] => guanosine [periplasm] + hydron [cytosol]
   Genes: EPLELBPG_02793

119. Glycine betaine transport via proton symport (periplasm)
   glycine betaine [periplasm] + hydron [periplasm] => glycine betaine [cytosol] + hydron [cytosol]
   Genes: EPLELBPG_00098 or EPLELBPG_02321

120. Glycine betaine transport via proton antiport (periplasm)
   glycine betaine [cytosol] + hydron [periplasm] => glycine betaine [periplasm] + hydron [cytosol]
   Genes: GAP

121. Glycine betaine transport via ABC system (periplasm)
   ATP(4-) [cytosol] + glycine betaine [periplasm] + H2O [cytosol] => ADP(3-) [cytosol] + glycine betaine [cytosol] + hydron [cytosol] + phosphate [cytosol]
   Genes: (EPLELBPG_04437 and EPLELBPG_04439 and EPLELBPG_04438 and EPLELBPG_04440) or (EPLELBPG_03893 and EPLELBPG_03891 and EPLELBPG_03892)

122. D-galactonate transport via proton symport (periplasm)
   D-galactonate [periplasm] + hydron [periplasm] => D-galactonate [cytosol] + hydron [cytosol]
   Genes: EPLELBPG_02764

123. D-serine transport in via proton symport (periplasm)
   hydron [periplasm] + D-serine [periplasm] => hydron [cytosol] + D-serine [cytosol]
   Genes: EPLELBPG_02142

124. L-threonine efflux transport via proton antiport (periplasm)
   hydron [periplasm] + L-threonine zwitterion [cytosol] => hydron [cytosol] + L-threonine zwitterion [periplasm]
   Genes: EPLELBPG_01056 or EPLELBPG_02626

125. L-threonine transport via ABC system (periplasm)
   ATP(4-) [cytosol] + H2O [cytosol] + L-threonine zwitterion [periplasm] => ADP(3-) [cytosol] + hydron [cytosol] + phosphate [cytosol] + L-threonine zwitterion [cytosol]
   Genes: EPLELBPG_03012 and EPLELBPG_03013 and EPLELBPG_03006 and EPLELBPG_03011 and EPLELBPG_03014

126. L-threonine  via sodium symport (periplasm)
   sodium(1+) [periplasm] + L-threonine zwitterion [periplasm] => sodium(1+) [cytosol] + L-threonine zwitterion [cytosol]
   Genes: EPLELBPG_03367

127. L-threonine reversible transport via proton symport (periplasm)
   hydron [periplasm] + L-threonine zwitterion [periplasm] => hydron [cytosol] + L-threonine zwitterion [cytosol]
   Genes: EPLELBPG_03338

128. Orotate transport via proton symport (2 H) (periplasm)
   2 hydron [periplasm] + orotate [periplasm] => 2 hydron [cytosol] + orotate [cytosol]
   Genes: EPLELBPG_02936

129. D-Malate transport via proton symport (2 H) (periplasm)
   2 hydron [periplasm] + (R)-malate(2-) [periplasm] => 2 hydron [cytosol] + (R)-malate(2-) [cytosol]
   Genes: EPLELBPG_02936

130. choline transport via proton symport (periplasm)
   choline [periplasm] + hydron [periplasm] => choline [cytosol] + hydron [cytosol]
   Genes: EPLELBPG_01651 or EPLELBPG_00098

131. choline transport via proton antiport (periplasm)
   choline [cytosol] + hydron [periplasm] => choline [periplasm] + hydron [cytosol]
   Genes: GAP

132. choline transport via ABC system (periplasm)
   ATP(4-) [cytosol] + choline [periplasm] + H2O [cytosol] => ADP(3-) [cytosol] + choline [cytosol] + hydron [cytosol] + phosphate [cytosol]
   Genes: EPLELBPG_04439 and EPLELBPG_04440 and EPLELBPG_04437 and EPLELBPG_04438

133. Fructoselysine transport via proton symport (periplasm)
   fructosyllysine(1+) [periplasm] + hydron [periplasm] => fructosyllysine(1+) [cytosol] + hydron [cytosol]
   Genes: EPLELBPG_03100

134. L-phenylalanine transport out (periplasm)
   L-phenylalanine zwitterion [cytosol] => L-phenylalanine zwitterion [periplasm]
   Genes: EPLELBPG_00451

135. L-tyrosine transport out (periplasm)
   L-tyrosine [cytosol] => L-tyrosine [periplasm]
   Genes: EPLELBPG_00451

136. L-tryptophan transport out (periplasm)
   L-tryptophan zwitterion [cytosol] => L-tryptophan zwitterion [periplasm]
   Genes: EPLELBPG_00451

137. taurine transport via ABC system (periplasm), EC 3.6.3.36
   ATP(4-) [cytosol] + H2O [cytosol] + taurine [periplasm] => ADP(3-) [cytosol] + hydron [cytosol] + phosphate [cytosol] + taurine [cytosol]
   Genes: EPLELBPG_01547 and EPLELBPG_01545 and EPLELBPG_01546

138. NMN transport via NMN glycohydrolase (periplasm), EC 3.2.2.14
   H2O [cytosol] + NMN(-) [periplasm] => hydron [cytosol] + nicotinamide [cytosol] + D-ribofuranose 5-phosphate(2-) [cytosol]

139. thiamine transport via ABC system (periplasm)
   ATP(4-) [cytosol] + H2O [cytosol] + thiamine(1+) [periplasm] => ADP(3-) [cytosol] + hydron [cytosol] + phosphate [cytosol] + thiamine(1+) [cytosol]
   Genes: EPLELBPG_01887 and EPLELBPG_01885 and EPLELBPG_01886

140. trehalose transport via PEP:Pyr PTS (periplasm), EC 2.7.1.69
   phosphonatoenolpyruvate [cytosol] + alpha,alpha-trehalose [periplasm] => pyruvate [cytosol] + alpha,alpha-trehalose 6-phosphate(2-) [cytosol]
   Genes: EPLELBPG_04180 and EPLELBPG_02113 and EPLELBPG_04181 and EPLELBPG_04182

141. D-xylose transport via ABC system (periplasm)
   ATP(4-) [cytosol] + H2O [cytosol] + D-xylopyranose [periplasm] => ADP(3-) [cytosol] + hydron [cytosol] + phosphate [cytosol] + D-xylopyranose [cytosol]
   Genes: EPLELBPG_02894 and EPLELBPG_02896 and EPLELBPG_02895

142. Cob(1)alamin transport via ABC system (periplasm), EC 3.6.3.33
   ATP(4-) [cytosol] + cob(I)alamin(1-) [periplasm] + H2O [cytosol] => ADP(3-) [cytosol] + cob(I)alamin(1-) [cytosol] + hydron [cytosol] + phosphate [cytosol]
   Genes: EPLELBPG_00183 and EPLELBPG_01797 and EPLELBPG_00181

143. N-Acetyl-D-glucosamine transport via PEP:Pyr PTS  (periplasm)
   N-acetyl-D-glucosamine [periplasm] + phosphonatoenolpyruvate [cytosol] => N-acetyl-D-glucosamine 6-phosphate(2-) [cytosol] + pyruvate [cytosol]
   Genes: (EPLELBPG_04181 and EPLELBPG_04180 and EPLELBPG_04182 and EPLELBPG_00773) or (EPLELBPG_04182 and EPLELBPG_04181 and EPLELBPG_01192)

144. N-acetyl-D-mannosamine transport via PTS  (periplasm)
   N-acetyl-D-mannosamine [periplasm] + phosphonatoenolpyruvate [cytosol] => N-acetyl-D-mannopyranosamine 6-phosphate(2-) [cytosol] + pyruvate [cytosol]
   Genes: EPLELBPG_04182 and EPLELBPG_00080 and EPLELBPG_04181 and EPLELBPG_00081 and EPLELBPG_00079

145. M-diaminopimelic acid ABC transport (periplasm)
   meso-2,6-diaminopimelic acid dizwitterion [periplasm] + ATP(4-) [cytosol] + H2O [cytosol] => meso-2,6-diaminopimelic acid dizwitterion [cytosol] + ADP(3-) [cytosol] + hydron [cytosol] + phosphate [cytosol]

146. Na+/Acetate symport (periplasm)
   acetate [periplasm] + sodium(1+) [periplasm] => acetate [cytosol] + sodium(1+) [cytosol]
   Genes: EPLELBPG_02360

147. Dihydroxyacetone transport via facilitated diffusion (periplasm)
   dihydroxyacetone [periplasm] <=> dihydroxyacetone [cytosol]

148. L-aspartate transport via ABC system (periplasm), EC 3.6.3.21
   L-aspartate(1-) [periplasm] + ATP(4-) [cytosol] + H2O [cytosol] => ADP(3-) [cytosol] + L-aspartate(1-) [cytosol] + hydron [cytosol] + phosphate [cytosol]
   Genes: EPLELBPG_01213 and EPLELBPG_01215 and EPLELBPG_01212 and EPLELBPG_01214

149. Hypoxanthine transport (periplasm)
   hypoxanthine [periplasm] <=> hypoxanthine [cytosol]
   Genes: EPLELBPG_02363 or EPLELBPG_03646

150. Nicotinic acid uptake (periplasm)
   nicotinate [periplasm] => nicotinate [cytosol]

151. Carnitine/butyrobetaine antiporter (periplasm)
   (R)-carnitine [periplasm] + 4-(trimethylammonio)butanoate [cytosol] => (R)-carnitine [cytosol] + 4-(trimethylammonio)butanoate [periplasm]
   Genes: EPLELBPG_01911

152. D-fructose transport via PEP:Pyr PTS (periplasm)
   beta-D-fructofuranose [periplasm] + phosphonatoenolpyruvate [cytosol] => beta-D-fructofuranose 1-phosphate(2-) [cytosol] + pyruvate [cytosol]
   Genes: EPLELBPG_04182 and EPLELBPG_04401 and EPLELBPG_04399 and EPLELBPG_04181

153. D-sorbitol transport via PEP:Pyr PTS (periplasm)
   phosphonatoenolpyruvate [cytosol] + D-glucitol [periplasm] => pyruvate [cytosol] + D-glucitol 6-phosphate(2-) [cytosol]
   Genes: EPLELBPG_04181 and EPLELBPG_03866 and EPLELBPG_03867 and EPLELBPG_03868 and EPLELBPG_04182

154. butanesulfonate transport via ABC system (periplasm)
   ATP(4-) [cytosol] + butane-1-sulfonate [periplasm] + H2O [cytosol] => ADP(3-) [cytosol] + butane-1-sulfonate [cytosol] + hydron [cytosol] + phosphate [cytosol]
   Genes: (EPLELBPG_00934 and EPLELBPG_00935 and EPLELBPG_00932) or (EPLELBPG_01546 and EPLELBPG_01547 and EPLELBPG_01545)

155. ethanesulfonate transport via ABC system (periplasm)
   ATP(4-) [cytosol] + ethanesulfonate [periplasm] + H2O [cytosol] => ADP(3-) [cytosol] + ethanesulfonate [cytosol] + hydron [cytosol] + phosphate [cytosol]
   Genes: EPLELBPG_00934 and EPLELBPG_00935 and EPLELBPG_00932

156. sulfoacetate transport via ABC system (periplasm)
   ATP(4-) [cytosol] + H2O [cytosol] + sulfonatoacetate [periplasm] => ADP(3-) [cytosol] + hydron [cytosol] + phosphate [cytosol] + sulfonatoacetate [cytosol]
   Genes: EPLELBPG_00934 and EPLELBPG_00935 and EPLELBPG_00932

157. protoheme transport via ABC system (periplasm), EC 3.6.3.41
   ATP(4-) [cytosol] + H2O [cytosol] + ferroheme b(2-) [cytosol] => ADP(3-) [cytosol] + hydron [cytosol] + ferroheme b(2-) [periplasm] + phosphate [cytosol]
   Genes: EPLELBPG_04371 and EPLELBPG_04370 and EPLELBPG_04372 and EPLELBPG_04369 and EPLELBPG_04368

158. L-methionine S-oxide transport via ABC system (periplasm)
   ATP(4-) [cytosol] + H2O [cytosol] + L-methionine (S)-S-oxide [periplasm] => ADP(3-) [cytosol] + hydron [cytosol] + L-methionine (S)-S-oxide [cytosol] + phosphate [cytosol]

159. isethionate transport via ABC system (periplasm)
   ATP(4-) [cytosol] + H2O [cytosol] + isethionate [periplasm] => ADP(3-) [cytosol] + hydron [cytosol] + isethionate [cytosol] + phosphate [cytosol]
   Genes: (EPLELBPG_01547 and EPLELBPG_01546 and EPLELBPG_01545) or (EPLELBPG_00935 and EPLELBPG_00934 and EPLELBPG_00932)

Subsystem: Transport, Inner Membrane